EXC-STARCH-N27 in an organism or community that the file does not name
Subsystem of filtered-Reactions.tbl (DriesClose/Validation-PaRMMoSaHN), a genome-scale metabolic model of an organism or community that the file does not name. It holds 3 reactions and 12 genes.

- H2O + ATP => Phosphate + H+ + ADP in the cytosol. ATP phosphohydrolase (protein-secreting) (EC 7.1.2.2, 3.6.3.14), encoded by (BCPNCO_14665 and BCPNCO_14675) or BCPNCO_08355 or BCPNCO_08820 or BCPNCO_12245 or BCPNCO_12250 or BCPNCO_14115 or BCPNCO_16550 or BCPNCO_16770 or BCPNCO_16775 or BCPNCO_17445.
- H2O [cytosol] + ATP [cytosol] + Maltose [extracellular space] => Phosphate [cytosol] + H+ [cytosol] + ADP [cytosol] + Maltose [cytosol]. Maltose-ABC transport (EC 3.6.3.18, 3.6.3.19, 3.A.1.1.-), encoded by BCPNCO_04455 or BCPNCO_16550.
- H2O [cytosol] + ATP [cytosol] + Amylotriose [extracellular space] => Phosphate [cytosol] + H+ [cytosol] + ADP [cytosol] + Amylotriose [cytosol]. ATP phosphohydrolase (disaccharide-importing) (EC 3.6.3.18, 7.5.2.2), encoded by BCPNCO_04455 or BCPNCO_16550.

Genes: BCPNCO_14665, BCPNCO_14675, BCPNCO_08355, BCPNCO_08820, BCPNCO_12245, BCPNCO_12250, BCPNCO_14115, BCPNCO_16550, BCPNCO_16770, BCPNCO_16775, BCPNCO_17445, BCPNCO_04455